Pathway: Biosynthesis of unsaturated fatty acids - Rhodoferax sp. BAB1
KEGG pathway rhob01040
Organism: Rhodoferax sp. BAB1 (Prokaryotes > Bacteria > Betaproteobacteria > Rhodoferax)
The steps and any description are KEGG's general ones. This genome's genes are matched to them by orthology.
Only part of this genome's gene assignments is listed here.
Class: Metabolism > Lipid metabolism

## Reactions
* Palmitoyl-CoA => Hexadecanoic acid. Palmitoyl-CoA + H2O <=> CoA + Hexadecanoic acid (R01274, EC 3.1.2.-). Catalysed by acyl-CoA thioesterase: HTY51_14240.
